model_updatedBiggDatabase (BioSystemsUM/bit-analysis): Reactions with no subsystem (part 8 of 11)
Organism: an organism or community that the file does not name
1500 reactions and 850 genes.

reaction | equation | compartment | EC | gene rule | PMID
NADH10__cytop: h c+mqn8 c+nadh c→mql8 c+nad c | h c H+ + nadh c Nicotinamide adenine dinucleotide - reduced + mqn8 c Menaquinone 8 => mql8 c Menaquinol 8 + nad c Nicotinamide adenine dinucleotide | cytosol | - | - | -
FRD2__cytop: fum c+mql8 c→mqn8 c+succ c | mql8 c Menaquinol 8 + fum c Fumarate => mqn8 c Menaquinone 8 + succ c Succinate | cytosol | - | - | -
DHORD5__cytop: dhor S c+mqn8 c→mql8 c+orot c | mqn8 c Menaquinone 8 + dhor S c (S)-Dihydroorotate => mql8 c Menaquinol 8 + orot c Orotate C5H3N2O4 | cytosol | - | NP_216655 | -
L_LACD3__cytop: lac L c+mqn8 c→mql8 c+pyr c | mqn8 c Menaquinone 8 + lac L c L-Lactate => mql8 c Menaquinol 8 + pyr c Pyruvate | cytosol | 1.1.2.3 | NP_216388 | -
GLYCTO3__cytop: glyclt c+mqn8 c→glx c+mql8 c | mqn8 c Menaquinone 8 + glyclt c Glycolate C2H3O3 => mql8 c Menaquinol 8 + glx c Glyoxylate | cytosol | - | NP_215773 | -
MDH3__cytop: mal L c+mqn8 c→mql8 c+oaa c | mqn8 c Menaquinone 8 + mal L c L-Malate => mql8 c Menaquinol 8 + oaa c Oxaloacetate | cytosol | - | NP_217368 | -
PEPCK_re__cytop: gtp c+oaa c→co2 c+gdp c+pep c | oaa c Oxaloacetate + gtp c GTP C10H12N5O14P3 => gdp c GDP C10H12N5O11P2 + co2 c CO2 CO2 + pep c Phosphoenolpyruvate | cytosol | 4.1.1.32 | NP_214725 | -
ENO__cytop: 2pg c⇌h2o c+pep c | 2pg c D-Glycerate 2-phosphate <=> pep c Phosphoenolpyruvate + h2o c H2O H2O | cytosol | 4.2.1.11 | NP_215539 | -
UAGCVT__cytop: pep c+uacgam c→pi c+uaccg c | uacgam c UDP-N-acetyl-D-glucosamine + pep c Phosphoenolpyruvate => pi c Phosphate + uaccg c UDP-N-acetyl-3-O-(1-carboxyvinyl)-D-glucosamine | cytosol | 2.5.1.7 | NP_215831 | -
PYK__cytop: adp c+h c+pep c→atp c+pyr c | adp c ADP C10H12N5O10P2 + h c H+ + pep c Phosphoenolpyruvate => pyr c Pyruvate + atp c ATP C10H12N5O13P3 | cytosol | 2.7.1.40 | NP_216133 or NP_215696 | -
BZSCT__cytop: succoa c+bzsucc c⇌succ c+bzsuccoa c | succoa c Succinyl-CoA + bzsucc c Benzylsuccinate <=> succ c Succinate + bzsuccoa c Benzylsuccinyl-CoA | cytosol | 2.8.3.15 | NP_217789 | -
SUCD1__cytop: fad c+succ c→fadh2 c+fum c | fad c Flavin adenine dinucleotide oxidized + succ c Succinate => fum c Fumarate + fadh2 c Flavin adenine dinucleotide reduced | cytosol | 1.3.5.1 | - | -
ASPO5__cytop: asp L c+fum c→h c+iasp c+succ c | fum c Fumarate + asp L c L-Aspartate => h c H+ + succ c Succinate + iasp c Iminoaspartate | cytosol | - | NP_216111 | -
PERD__cytop: 4per c+nad c⇌h c+nadh c+ohpb c | nad c Nicotinamide adenine dinucleotide + 4per c 4-Phospho-D-erythronate <=> h c H+ + nadh c Nicotinamide adenine dinucleotide - reduced + ohpb c 2-Oxo-3-hydroxy-4-phosphobutanoate | cytosol | 1.1.1.290 | NP_216060 | -
AIRCr__cytop: air c+co2 c⇌5aizc c+h c | co2 c CO2 CO2 + air c 5-amino-1-(5-phospho-D-ribosyl)imidazole <=> h c H+ + 5aizc c 5-amino-1-(5-phospho-D-ribosyl)imidazole-4-carboxylate | cytosol | 4.1.1.21 | - | -
PRASCSi__cytop: 5aizc c+asp L c+atp c→25aics c+adp c+h c+pi c | 5aizc c 5-amino-1-(5-phospho-D-ribosyl)imidazole-4-carboxylate + asp L c L-Aspartate + atp c ATP C10H12N5O13P3 => pi c Phosphate + adp c ADP C10H12N5O10P2 + h c H+ + 25aics c (S)-2-[5-Amino-1-(5-phospho-D-ribosyl)imidazole-4-carboxamido]succinate | cytosol | 6.3.2.6 | NP_215294 | -
ADSL2r__cytop: 25aics c⇌aicar c+fum c | 25aics c (S)-2-[5-Amino-1-(5-phospho-D-ribosyl)imidazole-4-carboxamido]succinate <=> aicar c 5-Amino-1-(5-Phospho-D-ribosyl)imidazole-4-carboxamide + fum c Fumarate | cytosol | 4.3.2.2 | NP_215291 | -
AICART__cytop: 10fthf c+aicar c⇌fprica c+thf c | aicar c 5-Amino-1-(5-Phospho-D-ribosyl)imidazole-4-carboxamide + 10fthf c 10-Formyltetrahydrofolate <=> thf c 5,6,7,8-Tetrahydrofolate + fprica c 5-Formamido-1-(5-phospho-D-ribosyl)imidazole-4-carboxamide | cytosol | 2.1.2.3 | NP_215472 | -
IMPC__cytop: h2o c+imp c⇌fprica c | imp c IMP C10H11N4O8P + h2o c H2O H2O <=> fprica c 5-Formamido-1-(5-phospho-D-ribosyl)imidazole-4-carboxamide | cytosol | 3.5.4.10, 2.1.2.3 | NP_215472 | -
GCC2__cytop: thf c+alpam c→mlthf c+nh4 c+dhlam c | alpam c S aminomethyldihydrolipoamide C9H21N2OS2 + thf c 5,6,7,8-Tetrahydrofolate => dhlam_c_Dihydrolipoamide C8H17NOS2 + mlthf c 5,10-Methylenetetrahydrofolate + nh4 c Ammonium | cytosol | 2.1.2.10 | NP_216727 | -
GHMT2r__cytop: ser L c+thf c⇌gly c+h2o c+mlthf c | thf c 5,6,7,8-Tetrahydrofolate + ser L c L-Serine <=> gly c Glycine + mlthf c 5,10-Methylenetetrahydrofolate + h2o c H2O H2O | cytosol | 2.1.2.1 | YP_177787 or NP_214584 | -
AMPEP3__cytop: h2o c+gly gln c⇌gln L c+gly c | h2o c H2O H2O + gly gln c Gly-Gln <=> gly c Glycine + gln L c L-Glutamine | cytosol | - | NP_217051 | -
ASNS1__cytop: asp L c+atp c+gln L c+h2o c→amp c+asn L c+glu L c+h c+ppi c | asp L c L-Aspartate + atp c ATP C10H12N5O13P3 + h2o c H2O H2O + gln L c L-Glutamine => amp c AMP C10H12N5O7P + h c H+ + glu L c L-Glutamate + asn L c L-Asparagine + ppi c Diphosphate | cytosol | 6.3.5.4 | NP_216717 | -
MCBTS2__cytop: atp c+h c+2.0lys L c+2.0o2 c+odecoa c+ser L c+salc c+bhb c→adp c+co2 c+coa c+5.0h2o c+pi c+mcbtt c | h c H+ + 2 lys L c L-Lysine + ser L c L-Serine + salc c Salicylate + atp c ATP C10H12N5O13P3 + 2 o2 c O2 O2 + odecoa c Octadecenoyl-CoA (n-C18:1CoA) + bhb c (R)-3-Hydroxybutanoate => pi c Phosphate + adp c ADP C10H12N5O10P2 + co2 c CO2 CO2 + 5 h2o c H2O H2O + coa c Coenzyme A + mcbtt c Mycobactin T | cytosol | - | - | -
CYP3__cytop: h c+nadh c+o2 c+ochol c→h2o c+nad c+cchol c | h c H+ + nadh c Nicotinamide adenine dinucleotide - reduced + o2 c O2 O2 + ochol c 26-Oxocholest-4-en-3-one => cchol c 26-Carboxycholest-4-en-3-one + nad c Nicotinamide adenine dinucleotide + h2o c H2O H2O | cytosol | - | NP_218062 or NP_218035 | -
HACD23i__cytop: nad c+3hddccoa c→h c+nadh c+3oddccoa c | 3hddccoa c S 3 hydroxy 5Z dodedecenyl CoA + nad c Nicotinamide adenine dinucleotide => h c H+ + nadh c Nicotinamide adenine dinucleotide - reduced + 3oddccoa c 3 oxo 5Z dodedecenyl CoA | cytosol | - | NP_216457 or NP_215283 or NP_216518 | -
DESAT18__cytop: h c+nadph c+o2 c+stcoa c→2.0h2o c+nadp c+odecoa c | h c H+ + nadph c Nicotinamide adenine dinucleotide phosphate - reduced + stcoa c Stearoyl-CoA (n-C18:0CoA) + o2 c O2 O2 => nadp c Nicotinamide adenine dinucleotide phosphate + 2 h2o c H2O H2O + odecoa c Octadecenoyl-CoA (n-C18:1CoA) | cytosol | 1.14.19.1 | YP_177758 or NP_215610 | -
NAGINSP__cytop: h c+uacgam c+mi3p D c→udp c+iacgam3p c | h c H+ + uacgam c UDP-N-acetyl-D-glucosamine + mi3p D c 1D-myo-Inositol 3-phosphate => iacgam3p c 1-O-(2-Acetamido-2-deoxy-alpha-D-glucopyranosyl)-1D-myo-inositol 3-phosphate + udp c UDP C9H11N2O12P2 | cytosol | - | NP_215000 | -
NTRIRy__cytop: 4.0h c+3.0nadph c+no2 c→h2o c+3.0nadp c+nh4oh c | 4 h c H+ + 3 nadph c Nicotinamide adenine dinucleotide phosphate - reduced + no2 c Nitrite => nh4oh c Ammonium hydroxide + 3 nadp c Nicotinamide adenine dinucleotide phosphate + h2o c H2O H2O | cytosol | 1.7.1.4 | - | -
FASm240__cytop: 3.0h c+mmcoa S c+2.0nadph c+mbhn c→co2 c+coa c+h2o c+2.0nadp c+dmlgnc c | 3 h c H+ + 2 nadph c Nicotinamide adenine dinucleotide phosphate - reduced + mmcoa S c (S)-Methylmalonyl-CoA + mbhn c Methyl behenic acid => co2 c CO2 CO2 + 2 nadp c Nicotinamide adenine dinucleotide phosphate + dmlgnc c Dimethyl lignoceric acid + h2o c H2O H2O + coa c Coenzyme A | cytosol | - | NP_217456 | -
DHPPDA__cytop: h c+h2o c+25dhpp c→5apru c+nh4 c | h c H+ + 25dhpp c 2 5 Diamino 6 hydroxy 4 5 phosphoribosylamino pyrimidine C9H14N5O8P + h2o c H2O H2O => 5apru c 5-Amino-6-(5'-phosphoribosylamino)uracil + nh4 c Ammonium | cytosol | - | NP_215925 | -
PPNDH__cytop: h c+pphn c→co2 c+h2o c+phpyr c | h c H+ + pphn c Prephenate => phpyr c Phenylpyruvate + co2 c CO2 CO2 + h2o c H2O H2O | cytosol | 4.2.1.91, 4.2.1.51 | NP_218355 | -
NADH5__cytop: h c+nadh c+q8 c→nad c+q8h2 c | h c H+ + nadh c Nicotinamide adenine dinucleotide - reduced + q8 c Ubiquinone-8 => nad c Nicotinamide adenine dinucleotide + q8h2 c Ubiquinol-8 | cytosol | - | NP_214906 or NP_216370 | -
HACD7i__cytop: 3hhdcoa c+nad c→3ohdcoa c+h c+nadh c | 3hhdcoa c (S)-3-Hydroxyhexadecanoyl-CoA + nad c Nicotinamide adenine dinucleotide => h c H+ + nadh c Nicotinamide adenine dinucleotide - reduced + 3ohdcoa c 3-Oxohexadecanoyl-CoA | cytosol | 1.1.1.211, 1.1.1.35 | NP_216457 or NP_215283 or NP_216518 | -
CPPPGO__cytop: cpppg3 c+2.0h c+o2 c→2.0co2 c+2.0h2o c+pppg9 c | 2 h c H+ + cpppg3 c Coproporphyrinogen III + o2 c O2 O2 => 2 co2 c CO2 CO2 + 2 h2o c H2O H2O + pppg9 c Protoporphyrinogen IX | cytosol | 1.3.3.3 | NP_216904 | -
PPPGO__cytop: 1.5o2 c+pppg9 c→3.0h2o c+ppp9 c | 1.5 o2 c O2 O2 + pppg9 c Protoporphyrinogen IX => ppp9 c Protoporphyrin + 3 h2o c H2O H2O | cytosol | 1.3.3.4 | YP_177675 | -
FCLT2__cytop: ppp9 c+fmcbtt c→2.0h c+pheme c+mcbtt c | ppp9 c Protoporphyrin + fmcbtt c Iron(II) mycobactin T => pheme c Protoheme C34H30FeN4O4 + 2 h c H+ + mcbtt c Mycobactin T | cytosol | - | NP_216001 | -
HEMEOS__cytop: frdp c+h2o c+pheme c→hemeO c+ppi c | pheme c Protoheme C34H30FeN4O4 + frdp c Farnesyl diphosphate + h2o c H2O H2O => hemeO c Heme O C49H56FeN4O5 + ppi c Diphosphate | cytosol | - | NP_215967 | -
HEMEAS__cytop: h2o c+hemeO c→4.0h c+hemeA c | hemeO c Heme O C49H56FeN4O5 + h2o c H2O H2O => 4 h c H+ + hemeA c Heme A C49H55FeN4O6 | cytosol | - | - | -
MHUD1__cytop: h2o c+o2 c+pheme c→fe2 c+mycobilin c | pheme c Protoheme C34H30FeN4O4 + h2o c H2O H2O + o2 c O2 O2 => mycobilin c Mycobilin + fe2 c Fe2+ mitochondria | cytosol | - | NP_218109 | -
SHCHF2__cytop: fe2 c+scl2 c→2.0h c+sheme c | fe2 c Fe2+ mitochondria + scl2 c Sirohydrochlorin 2 => sheme c Siroheme C42H36FeN4O16 + 2 h c H+ | cytosol | - | NP_215025 | -
FCLT__cytop: fe2 c+ppp9 c→2.0h c+pheme c | ppp9 c Protoporphyrin + fe2 c Fe2+ mitochondria => pheme c Protoheme C34H30FeN4O4 + 2 h c H+ | cytosol | 4.99.1.1 | NP_215314 or NP_216001 | -
RDXR__cytop: nadh c+2.0rdxo c→h c+nad c+2.0rdxr c | nadh c Nicotinamide adenine dinucleotide - reduced + 2 rdxo c Rubredoxin oxidized => h c H+ + 2 rdxr c Rubredoxin reduced + nad c Nicotinamide adenine dinucleotide | cytosol | - | NP_215202 or NP_216385 | -
HACD28i__cytop: nad c+3hhdd4coa c→h c+nadh c+3ohdd4coa c | nad c Nicotinamide adenine dinucleotide + 3hhdd4coa c S 3 hydroxy 4Z hexadecenyl CoA => h c H+ + nadh c Nicotinamide adenine dinucleotide - reduced + 3ohdd4coa c 3 oxo 4Z hexadecenyl CoA | cytosol | - | NP_216457 or NP_215283 or NP_216518 | -
CYRDAR__cytop: nadh c+2.0co2dam c→h c+nad c+2.0co1dam c | nadh c Nicotinamide adenine dinucleotide - reduced + 2 co2dam c Cob(II)yrinate a,c diamide => 2 co1dam c Cob(I)yrinate a,c diamide + h c H+ + nad c Nicotinamide adenine dinucleotide | cytosol | - | NP_214820 | -
HACD2i__cytop: 3hhcoa c+nad c→3ohcoa c+h c+nadh c | 3hhcoa c (S)-3-Hydroxyhexanoyl-CoA + nad c Nicotinamide adenine dinucleotide => h c H+ + nadh c Nicotinamide adenine dinucleotide - reduced + 3ohcoa c 3-Oxohexanoyl-CoA | cytosol | 1.1.1.211, 1.1.1.35 | NP_216457 or NP_215283 or NP_216518 | -
HACD5i__cytop: 3hddcoa c+nad c→3oddcoa c+h c+nadh c | 3hddcoa c (S)-3-Hydroxydodecanoyl-CoA + nad c Nicotinamide adenine dinucleotide => h c H+ + nadh c Nicotinamide adenine dinucleotide - reduced + 3oddcoa c 3-Oxododecanoyl-CoA | cytosol | 1.1.1.211, 1.1.1.35 | NP_216457 or NP_215283 or NP_216518 | -
HACD31i__cytop: nad c+3hhd58coa c→h c+nadh c+3ohd58coa c | nad c Nicotinamide adenine dinucleotide + 3hhd58coa c S 3 hydroxy 5Z 8Z tetradecedienyl CoA => h c H+ + nadh c Nicotinamide adenine dinucleotide - reduced + 3ohd58coa c 3 oxo 5Z 8Z tetradec dienyl CoA | cytosol | - | NP_216457 or NP_215283 or NP_216518 | -
CHOL1__cytop: nad c+chsterol c→h c+nadh c+chol4en3one c | nad c Nicotinamide adenine dinucleotide + chsterol c Chsterol c => h c H+ + nadh c Nicotinamide adenine dinucleotide - reduced + chol4en3one c Cholest-4-en-3-one | cytosol | - | NP_215622 | -
IPMD__cytop: 3c2hmp c+nad c→3c4mop c+h c+nadh c | 3c2hmp c 3-Carboxy-2-hydroxy-4-methylpentanoate + nad c Nicotinamide adenine dinucleotide => h c H+ + nadh c Nicotinamide adenine dinucleotide - reduced + 3c4mop c 3-Carboxy-4-methyl-2-oxopentanoate | cytosol | 1.1.1.85 | NP_217511 | -
CHOLD__cytop: chol c+nad c→betald c+h c+nadh c | nad c Nicotinamide adenine dinucleotide + chol c Choline C5H14NO => h c H+ + nadh c Nicotinamide adenine dinucleotide - reduced + betald c Betaine aldehyde | cytosol | 1.1.1.1 | NP_215211 or NP_215795 | -
BEF__cytop: betald c+fad c+h2o c→fadh2 c+glyb c+2.0h c | fad c Flavin adenine dinucleotide oxidized + betald c Betaine aldehyde + h2o c H2O H2O => 2 h c H+ + glyb c Glycine betaine + fadh2 c Flavin adenine dinucleotide reduced | cytosol | - | NP_215211 or NP_215795 | -
SHCHD3__cytop: dscl c+nad c→h c+nadh c+scl2 c | nad c Nicotinamide adenine dinucleotide + dscl c Dihydrosirohydrochlorin => h c H+ + nadh c Nicotinamide adenine dinucleotide - reduced + scl2 c Sirohydrochlorin 2 | cytosol | - | NP_215025 | -
HACD22i__cytop: nad c+3htdccoa c→h c+nadh c+3otdccoa c | nad c Nicotinamide adenine dinucleotide + 3htdccoa c S 3 hydroxy 7Z tetradecenyl CoA => h c H+ + nadh c Nicotinamide adenine dinucleotide - reduced + 3otdccoa c 3 oxo 7Z tetradecenyl CoA | cytosol | - | NP_216457 or NP_215283 or NP_216518 | -
NADDP__cytop: h2o c+nad c→amp c+2.0h c+nmn c | nad c Nicotinamide adenine dinucleotide + h2o c H2O H2O => amp c AMP C10H12N5O7P + nmn c NMN C11H14N2O8P + 2 h c H+ | cytosol | 3.6.1.9, 3.6.1.22 | NP_217715 or NP_217530 | -
CHOLID__cytop: nad c+cholate c→h c+nadh c+dhcholn c | nad c Nicotinamide adenine dinucleotide + cholate c Cholate c => h c H+ + nadh c Nicotinamide adenine dinucleotide - reduced + dhcholn c 3?,12?-dihydroxy-7-oxo-5?-cholan-24-oate | cytosol | - | NP_216457 or NP_217373 or NP_215442 or NP_218047 or NP_218076 or NP_218066 or YP_177905 or NP_215283 | -
BZDIOLDH__cytop: nad c+bz12diol c→co2 c+nadh c+catechol c | nad c Nicotinamide adenine dinucleotide + bz12diol c Cis-1,2-Dihydroxycyclohexa-3,5-diene-1-carboxylate => nadh c Nicotinamide adenine dinucleotide - reduced + co2 c CO2 CO2 + catechol c Catechol | cytosol | 1.3.1.25 | NP_217373 or NP_218047 or NP_215283 or NP_217266 | -
ME1__cytop: mal L c+nad c→co2 c+nadh c+pyr c | nad c Nicotinamide adenine dinucleotide + mal L c L-Malate => nadh c Nicotinamide adenine dinucleotide - reduced + co2 c CO2 CO2 + pyr c Pyruvate | cytosol | 1.1.1.38, 1.1.1.39 | NP_216848 | -
MTHFD2i__cytop: mlthf c+nad c→methf c+nadh c | mlthf c 5,10-Methylenetetrahydrofolate + nad c Nicotinamide adenine dinucleotide => nadh c Nicotinamide adenine dinucleotide - reduced + methf c 5,10-Methenyltetrahydrofolate | cytosol | 1.5.1.15 | NP_217873 or NP_217373 or NP_216060 or NP_215442 or NP_218047 or NP_215201 or YP_177905 or NP_215283 or NP_216457 or NP_216381 or NP_218065 or NP_218076 or NP_215566 or NP_218066 or NP_215761 or NP_214662 or NP_217266 or NP_216518 | -
SBTD_D2__cytop: nad c+sbt D c→fru c+h c+nadh c | nad c Nicotinamide adenine dinucleotide + sbt D c D-Sorbitol => fru c D-Fructose + h c H+ + nadh c Nicotinamide adenine dinucleotide - reduced | cytosol | 1.1.1.14, 1.1.1.15 | NP_218243 | -
MACOXO__cytop: h2o c+nad c+3mldz c→2.0h c+nadh c+3mlda c | 3mldz c 3-Methylimidazole acetaldehyde + nad c Nicotinamide adenine dinucleotide + h2o c H2O H2O => 2 h c H+ + nadh c Nicotinamide adenine dinucleotide - reduced + 3mlda c 3-Methylimidazoleacetic acid | cytosol | - | NP_217686 | -
ALDD19xr__cytop: h2o c+nad c+pacald c→2.0h c+nadh c+pac c | nad c Nicotinamide adenine dinucleotide + pacald c Phenylacetaldehyde + h2o c H2O H2O => 2 h c H+ + nadh c Nicotinamide adenine dinucleotide - reduced + pac c Phenylacetic acid | cytosol | 1.2.1.5, 1.2.1.39 | NP_217374 | -
HACD21i__cytop: nad c+3hhdccoa c→h c+nadh c+3ohdccoa c | 3hhdccoa c S 3 hydroxy 9Z hexadecenyl CoA + nad c Nicotinamide adenine dinucleotide => h c H+ + nadh c Nicotinamide adenine dinucleotide - reduced + 3ohdccoa c 3 oxo 9Z hexadecenyl CoA | cytosol | - | NP_216457 or NP_215283 or NP_216518 | -
PPND__cytop: nad c+pphn c→34hpp c+co2 c+nadh c | pphn c Prephenate + nad c Nicotinamide adenine dinucleotide => nadh c Nicotinamide adenine dinucleotide - reduced + co2 c CO2 CO2 + 34hpp c 3-(4-Hydroxyphenyl)pyruvate | cytosol | 1.3.1.12 | NP_218271 | -
HACD4i__cytop: 3hdcoa c+nad c→3odcoa c+h c+nadh c | nad c Nicotinamide adenine dinucleotide + 3hdcoa c (S)-3-Hydroxydecanoyl-CoA => h c H+ + nadh c Nicotinamide adenine dinucleotide - reduced + 3odcoa c 3-Oxodecanoyl-CoA | cytosol | 1.1.1.211, 1.1.1.35 | NP_216457 or NP_215283 or NP_216518 | -
HACD25i__cytop: nad c+3hhdd7coa c→h c+nadh c+3ohdd7coa c | 3hhdd7coa c S 3 hydroxy 7Z hexadecenyl CoA + nad c Nicotinamide adenine dinucleotide => 3ohdd7coa c 3 oxo 7Z hexadecenyl CoA + h c H+ + nadh c Nicotinamide adenine dinucleotide - reduced | cytosol | - | NP_216457 or NP_215283 or NP_216518 | -
AL4D__cytop: nad c+arabl D c→h c+nadh c+xylu D c | nad c Nicotinamide adenine dinucleotide + arabl D c Arabl D c => xylu D c D-Xylulose + h c H+ + nadh c Nicotinamide adenine dinucleotide - reduced | cytosol | - | NP_216444 | -
XYLK__cytop: atp c+xylu D c→adp c+h c+xu5p D c | xylu D c D-Xylulose + atp c ATP C10H12N5O13P3 => adp c ADP C10H12N5O10P2 + h c H+ + xu5p D c D-Xylulose 5-phosphate | cytosol | 2.7.1.17 | NP_215243 | -
RPE__cytop: ru5p D c⇌xu5p D c | ru5p D c D-Ribulose 5-phosphate <=> xu5p D c D-Xylulose 5-phosphate | cytosol | 5.1.3.1 | NP_215924 | -
FAD_19__cytop: nad c+d2hdodcoa c→nadh c+dodcoa c | nad c Nicotinamide adenine dinucleotide + d2hdodcoa c D2h-dodecanoyl-CoA => nadh c Nicotinamide adenine dinucleotide - reduced + dodcoa c Dodecanoyl-CoA | cytosol | - | - | -
TAM5__cytop: o2 c+rdxr c+alkane c⇌rdxo c+primAlc c | alkane c Alkane + rdxr c Rubredoxin reduced + o2 c O2 O2 <=> primAlc c Primary alcohol + rdxo c Rubredoxin oxidized | cytosol | - | NP_217769 | -
IG3PS__cytop: gln L c+prlp c→aicar c+eig3p c+glu L c+h c | prlp c 5-[(5-phospho-1-deoxyribulos-1-ylamino)methylideneamino]-1-(5-phosphoribosyl)imidazole-4-carboxamide + gln L c L-Glutamine => aicar c 5-Amino-1-(5-Phospho-D-ribosyl)imidazole-4-carboxamide + h c H+ + glu L c L-Glutamate + eig3p c D-erythro-1-(Imidazol-4-yl)glycerol 3-phosphate | cytosol | - | NP_216121 | -
IGPDH__cytop: eig3p c→h2o c+imacp c | eig3p c D-erythro-1-(Imidazol-4-yl)glycerol 3-phosphate => imacp c 3-(Imidazol-4-yl)-2-oxopropyl phosphate + h2o c H2O H2O | cytosol | 4.2.1.19 | NP_216117 | -
GMPS2__cytop: atp c+gln L c+h2o c+xmp c→amp c+glu L c+gmp c+2.0h c+ppi c | atp c ATP C10H12N5O13P3 + h2o c H2O H2O + xmp c Xanthosine 5'-phosphate + gln L c L-Glutamine => amp c AMP C10H12N5O7P + 2 h c H+ + gmp c GMP C10H12N5O8P + glu L c L-Glutamate + ppi c Diphosphate | cytosol | 6.3.5.2 | NP_217913 | -
GLUPRT__cytop: gln L c+h2o c+prpp c→glu L c+ppi c+pram c | prpp c 5-Phospho-alpha-D-ribose 1-diphosphate + h2o c H2O H2O + gln L c L-Glutamine => glu L c L-Glutamate + ppi c Diphosphate + pram c 5-Phospho-beta-D-ribosylamine | cytosol | 2.4.2.14 | NP_216118 or NP_215323 | -
CBPS__cytop: 2.0atp c+gln L c+h2o c+hco3 c→2.0adp c+cbp c+glu L c+2.0h c+pi c | 2 atp c ATP C10H12N5O13P3 + h2o c H2O H2O + hco3 c Bicarbonate + gln L c L-Glutamine => pi c Phosphate + 2 adp c ADP C10H12N5O10P2 + 2 h c H+ + glu L c L-Glutamate + cbp c Carbamoyl phosphate | cytosol | 6.3.5.5 | NP_215899 | -
ANS__cytop: chor c+gln L c→anth c+glu L c+h c+pyr c | chor c Chorismate + gln L c L-Glutamine => anth c Anthranilate + h c H+ + glu L c L-Glutamate + pyr c Pyruvate | cytosol | 4.1.3.27 | NP_217375 or NP_216125 | -
ANPRT__cytop: anth c+prpp c→ppi c+pran c | anth c Anthranilate + prpp c 5-Phospho-alpha-D-ribose 1-diphosphate => pran c N-(5-Phospho-D-ribosyl)anthranilate + ppi c Diphosphate | cytosol | 2.4.2.18 | NP_216708 | -
PRAIi__cytop: pran c→2cpr5p c | pran c N-(5-Phospho-D-ribosyl)anthranilate => 2cpr5p c 1-(2-Carboxyphenylamino)-1-deoxy-D-ribulose 5-phosphate | cytosol | 5.3.1.24 | NP_216119 | -
GLYTRS__cytop: atp c+gly c+trnagly c→amp c+glytrna c+ppi c | gly c Glycine + trnagly c TRNA(Gly) + atp c ATP C10H12N5O13P3 => amp c AMP C10H12N5O7P + ppi c Diphosphate + glytrna c Glycyl-tRNA(Gly) | cytosol | 6.1.1.14 | NP_216873 | -
AMPEP4__cytop: h2o c+alagly c⇌ala L c+gly c | alagly c L-alanylglycine + h2o c H2O H2O <=> gly c Glycine + ala L c L-Alanine | cytosol | - | NP_217051 | -
AMPEP7__cytop: h2o c+ala his c⇌ala L c+his L c | ala his c Ala-His + h2o c H2O H2O <=> his L c L-Histidine + ala L c L-Alanine | cytosol | - | NP_217051 | -
AMPEP13__cytop: h2o c+ala L asp L c⇌ala L c+asp L c | ala L asp L c Ala L asp L C7H11N2O5 + h2o c H2O H2O <=> ala L c L-Alanine + asp L c L-Aspartate | cytosol | - | NP_217051 | -
ASPTRS_Asn__cytop: asp L c+atp c+trnaasn c→amp c+ppi c+asptrna asn c | trnaasn c TRNA Asn C10H17O10PR2 + asp L c L-Aspartate + atp c ATP C10H12N5O13P3 => amp c AMP C10H12N5O7P + ppi c Diphosphate + asptrna asn c L-Aspartyl-tRNA(Asn) | cytosol | 6.1.1.12, 6.1.1.23 | NP_217088 | -
UNK5__cytop: asp L c+2kmb c→met L c+oaa c | asp L c L-Aspartate + 2kmb c 2-keto-4-methylthiobutyrate => met L c L-Methionine + oaa c Oxaloacetate | cytosol | - | NP_215694 | -
METTRS__cytop: atp c+met L c+trnamet c→amp c+mettrna c+ppi c | met L c L-Methionine + atp c ATP C10H12N5O13P3 + trnamet c TRNA(Met) => amp c AMP C10H12N5O7P + ppi c Diphosphate + mettrna c L-Methionyl-tRNA (Met) | cytosol | 6.1.1.10 | NP_215523 | -
ASPTRS2__cytop: asp L c+atp c+trnaasn c→amp c+ppi c+asptrnaasn c | trnaasn c TRNA Asn C10H17O10PR2 + asp L c L-Aspartate + atp c ATP C10H12N5O13P3 => amp c AMP C10H12N5O7P + asptrnaasn c L-Aspartyl-tRNA(Asn) + ppi c Diphosphate | cytosol | - | NP_217088 | -
ASPO6__cytop: asp L c+o2 c→h c+h2o2 c+iasp c | asp L c L-Aspartate + o2 c O2 O2 => h2o2 c Hydrogen peroxide + h c H+ + iasp c Iminoaspartate | cytosol | 1.4.3.16 | NP_216111 | -
ADSS__cytop: asp L c+gtp c+imp c→dcamp c+gdp c+2.0h c+pi c | imp c IMP C10H11N4O8P + asp L c L-Aspartate + gtp c GTP C10H12N5O14P3 => pi c Phosphate + gdp c GDP C10H12N5O11P2 + 2 h c H+ + dcamp c N6-(1,2-Dicarboxyethyl)-AMP | cytosol | 6.3.4.4 | NP_214871 | -
EGTD__cytop: 3.0amet c+his L c→3.0ahcys c+3.0h c+hercyn c | his L c L-Histidine + 3 amet c S-Adenosyl-L-methionine => 3 ahcys c S-Adenosyl-L-homocysteine + 3 h c H+ + hercyn c Hercynine | cytosol | - | NP_218218 | -
ARMT__cytop: amet c+his L c→ahcys c+h c+NPmehis c | his L c L-Histidine + amet c S-Adenosyl-L-methionine => ahcys c S-Adenosyl-L-homocysteine + h c H+ + NPmehis_c_N pai Methyl L histidine C7H11N3O2 | cytosol | - | NP_217482 or NP_214701 | -
HISTRS__cytop: atp c+his L c+trnahis c→amp c+histrna c+ppi c | his L c L-Histidine + trnahis c TRNA(His) + atp c ATP C10H12N5O13P3 => amp c AMP C10H12N5O7P + ppi c Diphosphate + histrna c L-Histidyl-tRNA(His) | cytosol | 6.1.1.21 | NP_217096 | -
FUM__cytop: fum c+h2o c⇌mal L c | fum c Fumarate + h2o c H2O H2O <=> mal L c L-Malate | cytosol | 4.2.1.2 | NP_215614 | -
MDH3_1__cytop: mal L c+mqn7 c→oaa c+mql7 c | mqn7_c_Menaquinone 7 C46H64O2 + mal L c L-Malate => oaa c Oxaloacetate + mql7_c_Menaquinol 7 C46H66O2 | cytosol | - | NP_217368 | -
DMALRED__cytop: fad c+mal L c→fadh2 c+oaa c | fad c Flavin adenine dinucleotide oxidized + mal L c L-Malate => oaa c Oxaloacetate + fadh2 c Flavin adenine dinucleotide reduced | cytosol | 1.1.5.4 | NP_217368 | -
MDH2__cytop: mal L c+q8 c→oaa c+q8h2 c | mal L c L-Malate + q8 c Ubiquinone-8 => oaa c Oxaloacetate + q8h2 c Ubiquinol-8 | cytosol | - | NP_217368 | -
PPNCL2__cytop: 4ppan c+ctp c+cys L c→4ppcys c+cmp c+h c+ppi c | 4ppan c D-4'-Phosphopantothenate + ctp c CTP C9H12N3O14P3 + cys L c L-Cysteine => h c H+ + cmp c CMP C9H12N3O8P + ppi c Diphosphate + 4ppcys c N-((R)-4-Phosphopantothenoyl)-L-cysteine | cytosol | 6.3.2.5 | NP_215907 | -
PPNCL__cytop: 4ppan c+ctp c+cys L c→4ppcys c+cdp c+h c+pi c | 4ppan c D-4'-Phosphopantothenate + ctp c CTP C9H12N3O14P3 + cys L c L-Cysteine => pi c Phosphate + h c H+ + cdp c CDP C9H12N3O11P2 + 4ppcys c N-((R)-4-Phosphopantothenoyl)-L-cysteine | cytosol | 6.3.2.5 | NP_215907 | -
HMPK3__cytop: 4ahmmp c+utp c→4ampm c+h c+udp c | utp c UTP C9H11N2O15P3 + 4ahmmp c 4-Amino-5-hydroxymethyl-2-methylpyrimidine => h c H+ + udp c UDP C9H11N2O12P2 + 4ampm c 4-Amino-2-methyl-5-phosphomethylpyrimidine | cytosol | - | NP_214936 | -
HMBS__cytop: h2o c+4.0ppbng c→hmbil c+4.0nh4 c | 4 ppbng c Porphobilinogen + h2o c H2O H2O => hmbil c Hydroxymethylbilane + 4 nh4 c Ammonium | cytosol | 4.3.1.8, 2.5.1.61 | NP_215024 | -
UPP3S__cytop: hmbil c→h2o c+uppg3 c | hmbil c Hydroxymethylbilane => uppg3 c Uroporphyrinogen III + h2o c H2O H2O | cytosol | 4.2.1.75 | YP_177733 | -
UPP3MT__cytop: 2.0amet c+uppg3 c→2.0ahcys c+dscl c+h c | uppg3 c Uroporphyrinogen III + 2 amet c S-Adenosyl-L-methionine => 2 ahcys c S-Adenosyl-L-homocysteine + h c H+ + dscl c Dihydrosirohydrochlorin | cytosol | 2.1.1.107 | NP_215025 | -
PC20M__cytop: amet c+dscl c→ahcys c+h c+pre3a c | amet c S-Adenosyl-L-methionine + dscl c Dihydrosirohydrochlorin => ahcys c S-Adenosyl-L-homocysteine + h c H+ + pre3a c Precorrin 3 A | cytosol | 2.1.1.130 | NP_216582 | -
CHORM__cytop: chor c→pphn c | chor c Chorismate => pphn c Prephenate | cytosol | 5.4.99.5 | NP_215463 or NP_216401 | -
SALCS__cytop: chor c→pyr c+salc c | chor c Chorismate => pyr c Pyruvate + salc c Salicylate | cytosol | - | YP_177877 | -
ICHORS__cytop: chor c⇌ichor c | chor c Chorismate <=> ichor c Isochorismate | cytosol | 5.4.4.2 | NP_217731 | -
SALSYN__cytop: ichor c→pyr c+salc c | ichor c Isochorismate => pyr c Pyruvate + salc c Salicylate | cytosol | 4.2.99.21 | YP_177877 | -
SHCHCS__cytop: ichor c+sucsal c→2shchc c+pyr c | sucsal c Succinic semialdehyde + ichor c Isochorismate => 2shchc c 2-Succinyl-6-hydroxy-2,4-cyclohexadiene-1-carboxylate + pyr c Pyruvate | cytosol | - | NP_215069 | -
THZPSN__cytop: atp c+cys L c+dxyl5p c+tyr L c→4mpetz c+ala L c+amp c+co2 c+h c+h2o c+ppi c+4hba c | tyr L c L-Tyrosine + dxyl5p c 1-deoxy-D-xylulose 5-phosphate + atp c ATP C10H12N5O13P3 + cys L c L-Cysteine => amp c AMP C10H12N5O7P + h c H+ + co2 c CO2 CO2 + ppi c Diphosphate + 4hba c 4-Hydroxy-benzyl alcohol + 4mpetz c 4-Methyl-5-(2-phosphoethyl)-thiazole + ala L c L-Alanine + h2o c H2O H2O | cytosol | - | NP_214931 | -
TYRTRS__cytop: atp c+trnatyr c+tyr L c→amp c+ppi c+tyrtrna c | trnatyr c TRNA(Tyr) + tyr L c L-Tyrosine + atp c ATP C10H12N5O13P3 => amp c AMP C10H12N5O7P + tyrtrna c L-Tyrosyl-tRNA(Tyr) + ppi c Diphosphate | cytosol | 6.1.1.1 | NP_216205 | -
THZSN__cytop: cys L c+dxyl c+tyr L c→4mhetz c+co2 c+h c+h2o c+nh4 c+pyr c+4hba c | tyr L c L-Tyrosine + cys L c L-Cysteine + dxyl c 1-deoxy-D-xylulose => h c H+ + co2 c CO2 CO2 + 4hba c 4-Hydroxy-benzyl alcohol + pyr c Pyruvate + 4mhetz c 4-Methyl-5-(2-hydroxyethyl)-thiazole + h2o c H2O H2O + nh4 c Ammonium | cytosol | - | NP_214931 | -
LEULEULAPc__cytop: h2o c+leuleu c⇌2.0leu L c | leuleu c Leucylleucine + h2o c H2O H2O <=> 2 leu L c L-Leucine | cytosol | - | NP_216729 | -
LEUTRS__cytop: atp c+leu L c+trnaleu c→amp c+leutrna c+ppi c | leu L c L-Leucine + trnaleu c TRNA(Leu) + atp c ATP C10H12N5O13P3 => amp c AMP C10H12N5O7P + leutrna c L-Leucyl-tRNA(Leu) + ppi c Diphosphate | cytosol | 6.1.1.4 | NP_214555 | -
TRPTRS__cytop: atp c+trnatrp c+trp L c→amp c+ppi c+trptrna c | trp L c L-Tryptophan + atp c ATP C10H12N5O13P3 + trnatrp c TRNA(Trp) => amp c AMP C10H12N5O7P + ppi c Diphosphate + trptrna c L-Tryptophanyl-tRNA(Trp) | cytosol | 6.1.1.2 | NP_217853 | -
GLGE__cytop: malt1p c→2.014glucan c+pi c | malt1p c Alpha-maltose 1-phosphate => pi c Phosphate + 2 14glucan c 1,4-alpha-D-glucan | cytosol | - | NP_215843 | -
42A12BOOX__cytop: h2o c+o2 c+dopa c→h2o2 c+nh4 c+34dhpac c | dopa c Dopamine + h2o c H2O H2O + o2 c O2 O2 => h2o2 c Hydrogen peroxide + 34dhpac c 3,4-Dihydroxyphenylacetaldehyde + nh4 c Ammonium | cytosol | 1.4.3.4, 1.4.3.21, 1.4.99.4, 1.4.9.2 | NP_217686 | -
PGSA160__cytop: cdpdhdecg c+glyc3p c→cmp c+h c+pgp160 c | cdpdhdecg c CDP-1,2-dihexadecanoylglycerol + glyc3p c Glycerol 3-phosphate => h c H+ + cmp c CMP C9H12N3O8P + pgp160 c Phosphatidylglycerophosphate (dihexadecanoyl, n-C16:0) | cytosol | 2.7.8.5 | NP_217262 or NP_216338 | -
CDAPPA160__cytop: cdpdhdecg c+h2o c→cmp c+2.0h c+pa160 c | cdpdhdecg c CDP-1,2-dihexadecanoylglycerol + h2o c H2O H2O => 2 h c H+ + cmp c CMP C9H12N3O8P + pa160 c 1,2-dihexadecanoyl-sn-glycerol 3-phosphate | cytosol | 3.6.1.26 | NP_216805 | -
PSSA160__cytop: cdpdhdecg c+ser L c→cmp c+h c+ps160 c | cdpdhdecg c CDP-1,2-dihexadecanoylglycerol + ser L c L-Serine => ps160 c Phosphatidylserine (dihexadecanoyl, n-C16:0) + h c H+ + cmp c CMP C9H12N3O8P | cytosol | 2.7.8.8 | NP_214950 | -
VALTRS__cytop: atp c+trnaval c+val L c→amp c+ppi c+valtrna c | trnaval c TRNA(Val) + val L c L-Valine + atp c ATP C10H12N5O13P3 => amp c AMP C10H12N5O7P + valtrna c L-Valyl-tRNA(Val) + ppi c Diphosphate | cytosol | 6.1.1.9 | NP_216052 or NP_216964 | -
PGM__cytop: 2pg c⇌3pg c | 2pg c D-Glycerate 2-phosphate <=> 3pg c 3-Phospho-D-glycerate | cytosol | 5.4.2.1, 5.4.2.12, 5.4.2.11 | YP_177944 or YP_177731 | -
MYC1M2__cytop: amet c+h2o c+kmeroacidACP c→ahcys c+h c+mkmeroacidACP c | kmeroacidACP c Keto meroacid ACP + amet c S-Adenosyl-L-methionine + h2o c H2O H2O => ahcys c S-Adenosyl-L-homocysteine + h c H+ + mkmeroacidACP c Methyl hydroxy keto meroacid ACP (1 cyclopropane ring) | cytosol | - | NP_215159 or NP_215158 or NP_215156 or NP_215017 | -
MYC1CYC5__cytop: amet c+mkmeroacidACP c→ahcys c+h c+mkmeroacidcyc1ACP c | mkmeroacidACP c Methyl hydroxy keto meroacid ACP (1 cyclopropane ring) + amet c S-Adenosyl-L-methionine => ahcys c S-Adenosyl-L-homocysteine + h c H+ + mkmeroacidcyc1ACP c Cyclopropanated methyl hydroxy keto meroacid ACP (1 cyclopropane ring) | cytosol | - | NP_215158 or NP_215017 | -
PNTEH__cytop: h2o c+ptth c→pnto R c+cysam c | ptth c Pantetheine + h2o c H2O H2O => cysam c Cysteamine C2H8NS + pnto R c (R)-Pantothenate | cytosol | 3.5.1.92 | YP_177955 | -
PNTK__cytop: atp c+pnto R c→4ppan c+adp c+h c | pnto R c (R)-Pantothenate + atp c ATP C10H12N5O13P3 => adp c ADP C10H12N5O10P2 + h c H+ + 4ppan c D-4'-Phosphopantothenate | cytosol | 2.7.1.33 | NP_218117 or NP_215608 | -
PPNCL3__cytop: 4ppan c+atp c+cys L c→4ppcys c+amp c+h c+ppi c | 4ppan c D-4'-Phosphopantothenate + atp c ATP C10H12N5O13P3 + cys L c L-Cysteine => amp c AMP C10H12N5O7P + h c H+ + ppi c Diphosphate + 4ppcys c N-((R)-4-Phosphopantothenoyl)-L-cysteine | cytosol | 6.3.2.5 | NP_215907 | -
RBK__cytop: atp c+rib D c→adp c+h c+r5p c | rib D c D-Ribose + atp c ATP C10H12N5O13P3 => r5p c Alpha-D-Ribose 5-phosphate + adp c ADP C10H12N5O10P2 + h c H+ | cytosol | 2.7.1.15 | NP_216952 | -
YUMPS_copy1__cytop: r5p c+ura c→h2o c+psd5p c | r5p c Alpha-D-Ribose 5-phosphate + ura c Uracil => psd5p c Pseudouridine 5 phosphate C9H11N2O9P + h2o c H2O H2O | cytosol | - | NP_216227 or NP_216056 | -
YUMPS_copy2__cytop: r5p c+ura c⇌h2o c+psd5p c | r5p c Alpha-D-Ribose 5-phosphate + ura c Uracil <=> psd5p c Pseudouridine 5 phosphate C9H11N2O9P + h2o c H2O H2O | cytosol | - | NP_216227 or NP_216056 | -
RPI__cytop: r5p c⇌ru5p D c | r5p c Alpha-D-Ribose 5-phosphate <=> ru5p D c D-Ribulose 5-phosphate | cytosol | 5.3.1.6 | YP_177884 | -
DB4PS__cytop: ru5p D c→db4p c+for c+h c | ru5p D c D-Ribulose 5-phosphate => for c Formate + h c H+ + db4p c 3,4-dihydroxy-2-butanone 4-phosphate | cytosol | 4.1.99.12 | YP_177851 | -
RBFSa__cytop: 4r5au c+db4p c→dmlz c+2.0h2o c+pi c | db4p c 3,4-dihydroxy-2-butanone 4-phosphate + 4r5au c 4-(1-D-Ribitylamino)-5-aminouracil => pi c Phosphate + dmlz c 6,7-Dimethyl-8-(1-D-ribityl)lumazine + 2 h2o c H2O H2O | cytosol | 2.5.1.78, 2.5.1.9 | NP_215932 | -
RBFSb__cytop: 2.0dmlz c→4r5au c+ribflv c | 2 dmlz c 6,7-Dimethyl-8-(1-D-ribityl)lumazine => ribflv c Riboflavin C17H20N4O6 + 4r5au c 4-(1-D-Ribitylamino)-5-aminouracil | cytosol | 2.5.1.9 | NP_215928 | -
RBFK__cytop: atp c+ribflv c→adp c+fmn c+h c | ribflv c Riboflavin C17H20N4O6 + atp c ATP C10H12N5O13P3 => adp c ADP C10H12N5O10P2 + h c H+ + fmn c FMN C17H19N4O9P | cytosol | 2.7.1.26 | NP_217302 | -
ACP1_FMN__cytop: fmn c+h2o c→pi c+ribflv c | fmn c FMN C17H19N4O9P + h2o c H2O H2O => pi c Phosphate + ribflv c Riboflavin C17H20N4O6 | cytosol | 3.1.3.2, 3.1.3.102 | NP_216750 or NP_217827 | -
LIPY__cytop: 10.0h2o c+9.0tag TB c→2.0hdca c+4.0ocdca c+2.0hexc c+arach c+9.012dgr TB c | 9 tag TB c Triacylglycerol + 10 h2o c H2O H2O => 2 hdca c Hexadecanoate (n-C16:0) + 2 hexc c Hexacosanoate n C260 C26H51O2 + 4 ocdca c Octadecanoate (n-C18:0) + arach c Arachidic acid + 9 12dgr TB c 1,2-Diacyl-sn-glycerol | cytosol | - | YP_177924 | -
G16MTM10__cytop: gdpmann c+PIM5 c→gdp c+h c+PIM6 c | PIM5 c Phosphatidylinositol mannoside penta-mannose (tuberculosis) + gdpmann c GDP-D-mannose => gdp c GDP C10H12N5O11P2 + h c H+ + PIM6 c Phosphatidylinositol mannoside hexa-mannose (tuberculosis) | cytosol | - | NP_216016 | -
GMAND__cytop: gdpmann c→gdpddman c+h2o c | gdpmann c GDP-D-mannose => gdpddman c GDP-4-dehydro-6-deoxy-D-mannose + h2o c H2O H2O | cytosol | 4.2.1.47 | NP_216027 or NP_214626 | -
GMT2__cytop: 3.0gdpmann c+harab D c→3.0gdp c+3.0h c+mharab D c | harab D c Hexa arabinofuranoside + 3 gdpmann c GDP-D-mannose => 3 gdp c GDP C10H12N5O11P2 + 3 h c H+ + mharab D c Mannose capped hexa arabinofuranoside | cytosol | - | NP_216567 | -
G16MTM1__cytop: gdpmann c+ptd1ino160190 c→gdp c+h c+PIM1 c | ptd1ino160190 c Phosphatidyl 1D myo inositol (C16:0, C19:0) + gdpmann c GDP-D-mannose => gdp c GDP C10H12N5O11P2 + h c H+ + PIM1 c Phosphatidylinositol mannoside (tuberculosis) | cytosol | - | NP_217126 | -
MANAT1__cytop: pmtcoa c+PIM1 c→coa c+Ac1PIM1 c | PIM1 c Phosphatidylinositol mannoside (tuberculosis) + pmtcoa c Palmitoyl-CoA (n-C16:0CoA) => Ac1PIM1 c Acyl phosphatidylinositol mannoside (tuberculosis) + coa c Coenzyme A | cytosol | - | NP_217127 | -
G16MTM2__cytop: gdpmann c+Ac1PIM1 c→gdp c+h c+Ac1PIM2 c | Ac1PIM1 c Acyl phosphatidylinositol mannoside (tuberculosis) + gdpmann c GDP-D-mannose => gdp c GDP C10H12N5O11P2 + h c H+ + Ac1PIM2 c Acyl phosphatidylinositol mannoside di-mannose (tuberculosis) | cytosol | - | NP_216704 or NP_215071 | -
G16MTM9__cytop: gdpmann c+PIM4 c→gdp c+h c+PIM5 c | PIM4 c Phosphatidylinositol mannoside tetra-mannose (tuberculosis) + gdpmann c GDP-D-mannose => PIM5 c Phosphatidylinositol mannoside penta-mannose (tuberculosis) + gdp c GDP C10H12N5O11P2 + h c H+ | cytosol | - | NP_215675 | -
PPM1__cytop: gdpmann c+udcpp c→gdp c+ppm c | udcpp c Undecaprenyl phosphate + gdpmann c GDP-D-mannose => gdp c GDP C10H12N5O11P2 + ppm c D-Mannosyl-1-phosphoundecaprenol | cytosol | - | NP_216567 | -
MYCOPP__cytop: ppm c+c78mycolateACP c→ACP c+c78mycolatepp c | c78mycolateACP c C78-alpha-mycolate-ACP + ppm c D-Mannosyl-1-phosphoundecaprenol => ACP c Acyl carrier protein + c78mycolatepp c C78-alpha-mycolate-PP | cytosol | - | NP_218319 | -
TMMYCO__cytop: tre6p c+c78mycolatepp c→tre6mmp c+ppm c | c78mycolatepp c C78-alpha-mycolate-PP + tre6p c Alpha,alpha'-Trehalose 6-phosphate => tre6mmp c Cytoplasmic trehalosemonomycolate-P + ppm c D-Mannosyl-1-phosphoundecaprenol | cytosol | - | NP_215288 or NP_215804 or NP_215033 | -
OTSB1__cytop: h2o c+tre6mmp c→h c+pi c+tre6mm c | tre6mmp c Cytoplasmic trehalosemonomycolate-P + h2o c H2O H2O => pi c Phosphate + h c H+ + tre6mm c Alpha,alpha-Trehalose 6-mycolate | cytosol | - | NP_217917 or YP_177855 | -
FBPA__cytop: h2o c+2.0tre6mm c→2.0h c+tre c+tdm3 c | 2 tre6mm c Alpha,alpha-Trehalose 6-mycolate + h2o c H2O H2O => 2 h c H+ + tre c Trehalose + tdm3 c Trehalose dimycolate (alpha mycolate + ketomycolate) | cytosol | - | - | -
TRESULT__cytop: paps c+tre c→h c+pap c+tres c | paps c 3'-Phosphoadenylyl sulfate + tre c Trehalose => h c H+ + pap c Adenosine 3',5'-bisphosphate + tres c Trehalose 2 sulfate | cytosol | 2.8.2.37 | NP_215889 or NP_216783 or NP_214809 or NP_218046 | -
BPNT__cytop: h2o c+pap c→amp c+pi c | pap c Adenosine 3',5'-bisphosphate + h2o c H2O H2O => amp c AMP C10H12N5O7P + pi c Phosphate | cytosol | 3.1.3.97, 3.1.3.7 | NP_216647 | -
BGLA__cytop: h2o c+cellb c⇌2.0glc D c | cellb c Cellobiose + h2o c H2O H2O <=> 2 glc D c D-Glucose | cytosol | 3.2.1.74, 3.2.1.21 | NP_214700 | -
MI3PS__cytop: g6p c⇌mi3p D c | g6p c D-Glucose 6-phosphate <=> mi3p D c 1D-myo-Inositol 3-phosphate | cytosol | 5.5.1.4 | NP_214560 | -
MI3PP__cytop: h2o c+mi3p D c→inost c+pi c | mi3p D c 1D-myo-Inositol 3-phosphate + h2o c H2O H2O => pi c Phosphate + inost c Myo-Inositol | cytosol | 3.1.3.25 | NP_217653 or NP_217217 or NP_216647 or NP_216120 | -
MI1PS__cytop: g6p c→mi1p D c | g6p c D-Glucose 6-phosphate => mi1p D c 1D-myo-Inositol 1-phosphate | cytosol | 5.5.1.4 | NP_214560 | -